Organism: Rattus norvegicus
Category: Metabolic
Propagated by homology from PW017383

## Description
A triglyceride (TG, triacylglycerol, TAG, or triacylglyceride) is an ester derived from glycerol and three fatty acids. Triglycerides are the main constituents of body fat in humans and other animals, as well as vegetable fat. They are also present in the blood to enable the bidirectional transference of adipose fat and blood glucose from the liver, and are a major component of human skin oils (Wikipedia). De novo biosynthesis of triglycerides is also known as the phosphatidic acid pathway, and it is mainly associated with the liver and adipose tissue. All membrane-localized enzymes are coloured dark green in the image. First, dihydroxyacetone phosphate (or glycerone phosphate) from glycolysis is used by the cytosolic enzyme glycerol-3-phosphate dehydrogenase [NAD(+)] to synthesize sn-glycerol 3-phosphate. Second, the mitochondrial outer membrane enzyme glycerol-3-phosphate acyltransferase esterifies an acyl-group to the sn-1 position of sn-glycerol 3-phosphate to form 1-acyl-sn-glycerol 3-phosphate (lysophosphatidic acid or LPA). The next three steps are localized to the endoplasmic reticulum membrane. The enzyme 1-acyl-sn-glycerol-3-phosphate acyltransferase converts LPA into phosphatidic acid (1,2-diacyl-sn-glycerol 3-phosphate) by esterifying an acyl-group to the sn-2 position of the glycerol backbone. Next, magnesium-dependent phosphatidate phosphatase catalyzes the conversion of phosphatidic acid into diacylglycerol. Last, the enzyme diacylglycerol O-acyltransferase synthesizes triacylglycerol from diacylglycerol and a fatty acyl-CoA.

## Proteins
Glycerol-3-phosphate dehydrogenase [NAD(+)] (Gpd1l, D3ZAP9); Glycerol-3-phosphate acyltransferase 2, mitochondrial (Gpat2, D3ZI76); 1-acylglycerol-3-phosphate O-acyltransferase 1; Lipin 2; Diacylglycerol O-acyltransferase 1 (Dgat1, Q9ERM3)

## Metabolites
Arachidonyl-CoA; Coenzyme A; DG(14:0/20:1(11Z)/0:0); Dihydroxyacetone phosphate; Glycerol 3-phosphate; Gondoyl-CoA; Hydrogen Ion; LPA(14:0/0:0); NAD; NADH; PA(14:0/20:1(11Z)); Phosphate; TG(14:0/20:1(11Z)/20:4(5Z,8Z,11Z,14Z)); Tetradecanoyl-CoA; Water

## Reactions
1. NADH + Dihydroxyacetone phosphate + Hydrogen Ion => NAD + Glycerol 3-phosphate; catalyst: Glycerol-3-phosphate dehydrogenase [NAD(+)], cytoplasmic (Gpd1l)
2. Tetradecanoyl-CoA + Glycerol 3-phosphate => Coenzyme A + LPA(14:0/0:0); catalyst: Glycerol-3-phosphate acyltransferase 2, mitochondrial (Gpat2)
3. Transport: LPA(14:0/0:0) [Mitochondrial Outer Membrane] => LPA(14:0/0:0) [Endoplasmic Reticulum Membrane]
4. Gondoyl-CoA + LPA(14:0/0:0) => Coenzyme A + PA(14:0/20:1(11Z)); catalyst: 1-acylglycerol-3-phosphate O-acyltransferase 1
5. Water + PA(14:0/20:1(11Z)) => DG(14:0/20:1(11Z)/0:0) + Phosphate; catalyst: Lipin 2
6. Arachidonyl-CoA + DG(14:0/20:1(11Z)/0:0) => Coenzyme A + TG(14:0/20:1(11Z)/20:4(5Z,8Z,11Z,14Z)); catalyst: Diacylglycerol O-acyltransferase (Dgat1)

## Linked pathways
Glycolysis via Dihydroxyacetone phosphate

Pathway: De Novo Triacylglycerol Biosynthesis TG(14:0/20:1(11Z)/20:4(5Z,8Z,11Z,14Z)) (SMP0088218, PW089237)